Valine, leucine, and isoleucine metabolism in Acinetobacter haemolyticus CIP 64 3
Subsystem of AGORA2 Acinetobacter haemolyticus CIP 64 3, a genome-scale metabolic model of Acinetobacter haemolyticus CIP 64 3, version 2.01. It holds 39 reactions and 50 genes.

- (S)-3-Hydroxyisobutyryl-CoA + H2O → 3-hydroxy-2-methylpropanoate + CoA + H+ in the cytosol. 3-hydroxyisobutyryl-CoA hydrolase (EC 3.1.2.4), encoded by (F927_RS00330 or F927_RS13195) or (F927_RS00330 or F927_RS13195). MetaNetX MNXR32754.
- 3-hydroxy-2-methylpropanoate + NAD+ → 2-methyl-3-oxopropanoate + H+ + NADH in the cytosol. 3 hydroxyisobutyrate dehydrogenase (EC 1.1.1.31), encoded by (F927_RS01325 or WP_005085783.1 or F927_RS13215) or (F927_RS09220 or F927_RS07700 or F927_RS02435) or (F927_RS01325 or WP_005085783.1 or F927_RS13215). MetaNetX MNXR2960.
- 2-methyl-3-oxopropanoate + CoA + NAD+ → CO2 + NADH + Propanoyl-CoA in the cytosol. methylmalonate-semialdehyde dehydrogenase (EC 1.2.1.27), encoded by F927_RS13220. MetaNetX MNXR3609.
- 2 isobutyryl-CoA(4-) + O2 → 2 2-Methylprop-2-enoyl-CoA + 2 H2O in the cytosol. acyl-CoA dehydrogenase (Isobutiryl-CoA) (EC 1.3.8.1), encoded by F927_RS08265 or F927_RS04020 or F927_RS13205 or F927_RS01515. MetaNetX MNXR428.
- FAD + isobutyryl-CoA(4-) ⇌ 2-Methylprop-2-enoyl-CoA + FADH2 in the cytosol. 2-Methylpropanoyl-coa[c]:(acceptor) 2,3-oxidoreductase (EC 1.3.8.1, 1.3.8.7, 1.3.99.12), encoded by F927_RS01520. MetaNetX MNXR81485.
- L-2-aminoadipate(1-) + 3 ATP + L-cysteine + H2O + L-valine ⇌ 3 AMP + delta(L-2-Aminoadipyl)-L-cysteinyl-D-valine + 3 H+ + 3 Diphosphate in the cytosol. L-2-aminohexanedioate:L-cysteine:L-valine ligase (AMP-forming, valine-inverting), encoded by WP_005087198.1.
- (R)-2,3-Dihydroxy-3-methylbutanoate → 3-methyl-2-oxobutanoate + H2O in the cytosol. dihydroxy-acid dehydratase (2,3-dihydroxy-3-methylbutanoate) (EC 4.2.1.9), encoded by 1217659.3.947.peg. MetaNetX MNXR68691.
- 3-Carboxy-3-hydroxy-4-methylpentanoate + CoA + H+ ⇌ 3-methyl-2-oxobutanoate + Acetyl-CoA + H2O in the cytosol. 3-methyl-2-oxobutanoate synthase (EC 2.3.3.13, 4.1.3.12), encoded by 1217659.3.479.peg. MetaNetX MNXR3135.
- 2-Oxoglutarate + L-valine ⇌ 3-methyl-2-oxobutanoate + L-glutamate in the cytosol. Valine Transaminase (EC 2.6.1.42, 2.6.1.6), encoded by 1217659.3.2568_18.peg. KEGG R01214; MetaNetX MNXR96230.
- 2-Oxoglutarate + L-isoleucine ⇌ 3-methyl-2-oxopentanoate + L-glutamate in the cytosol. Isoleucine Transaminase (EC 2.6.1.42), encoded by 1217659.3.2568_18.peg. Rhea 24804; KEGG R02199; MetaNetX MNXR96228.
- 3-methyl-2-oxopentanoate + CoA + NAD+ → 2-methylbutanoyl-CoA(4-) + CO2 + NADH in the cytosol. 2-oxoisovalerate dehydrogenase (acylating; 3-methyl-2-oxopentanoate) (EC 1.2.1.25), no gene assigned. MetaNetX MNXR79602.
- 2-methylbutanoyl-CoA(4-) + FAD ⇌ 2-methylcrotonoyl-CoA(4-) + FADH2 in the cytosol. (S)-2-methylbutanoyl-coa[c]:acceptor 2,3-oxidoreductase (EC 1.3.8.1, 1.3.8.7, 1.3.99.12), encoded by F927_RS01520. MetaNetX MNXR81481.
- 2 2-methylbutanoyl-CoA(4-) + O2 → 2 2-methylcrotonoyl-CoA(4-) + 2 H2O in the cytosol. (S)-2-methylbutanoyl-CoA:oxygen 2,3-oxidoreductase (EC 1.3.8.1), encoded by (F927_RS02170 or F927_RS03945 or F927_RS14500 or F927_RS13755) or (F927_RS01515 or F927_RS13205 or F927_RS08265 or F927_RS04020). MetaNetX MNXR79601.
- 2-Oxoglutarate + L-leucine ⇌ 4-methyl-2-oxopentanoate + L-glutamate in the cytosol. Leucine Transaminase (EC 2.6.1.42, 2.6.1.6, 2.6.1.67), encoded by 1217659.3.2568_18.peg. Rhea 18324; KEGG R01090; MetaNetX MNXR96229.
- 4-methyl-2-oxopentanoate + CoA + NAD+ ⇌ CO2 + Isovaleryl-CoA + NADH in the cytosol. 2-oxoisovalerate dehydrogenase (acylating; 4-methyl-2-oxopentaoate) (EC 1.2.1.25), no gene assigned. MetaNetX MNXR3955.
- FAD + Isovaleryl-CoA ⇌ 3-methylbut-2-enoyl-CoA(4-) + FADH2 in the cytosol. 3-Methylbutanoyl-CoA:(acceptor) 2,3-oxidoreductase (EC 1.3.8.4), encoded by F927_RS01000. MetaNetX MNXR81484.
- 3-methylbut-2-enoyl-CoA(4-) + ATP + Bicarbonate ⇌ trans-3-methylglutaconyl-CoA(5-) + ADP + H+ + phosphate in the cytosol. Methylcrotonyl-CoA carboxylase (EC 6.4.1.4), encoded by F927_RS00985 or (unknown gene and F927_RS00995). MetaNetX MNXR3438.
- Hydroxymethylglutaryl-CoA ⇌ trans-3-methylglutaconyl-CoA(5-) + H2O in the cytosol. (S)-3-Hydroxy-3-methylglutaryl-CoA hydro-lyase (EC 4.2.1.18), encoded by F927_RS00990 or F927_RS00990. MetaNetX MNXR3519.
- D-erythro-3-Methylmalate + NAD+ → 2-Oxobutanoate + CO2 + NADH in the cytosol. (2R,3S)-3-methylmalate:NAD+ oxidoreductase, encoded by 1217659.3.2683.peg.
- 2-Oxobutanoate + Hydroxy ethyl Thiamin diphosphate ⇌ (S)-2-Aceto-2-hydroxybutanoate + Thiamine diphosphate in the cytosol. (S)-2-Aceto-2-hydroxybutanoate pyruvate-lyase (carboxylating) (EC 2.2.1.6), encoded by 1217659.3.140_7.peg or 1217659.3.141_6.peg. MetaNetX MNXR79679.
- (S)-2-Aceto-2-hydroxybutanoate ⇌ (R)-3-Hydroxy-3-methyl-2-oxopentanoate in the cytosol. (S)-2-Aceto-2-hydroxybutanoate isomerase (EC 1.1.1.86, 5.4.99.3), encoded by (ilvC or F927_RS12525) or (ilvC or F927_RS12525). MetaNetX MNXR76597.
- (R)-2,3-Dihydroxy-3-methylpentanoate + NADP+ ⇌ (R)-3-Hydroxy-3-methyl-2-oxopentanoate + H+ + NADPH in the cytosol. (R)-2,3-Dihydroxy-3-methylpentanoate:NADP+ oxidoreductase (EC 1.1.1.86), encoded by (F927_RS12525 or ilvC) or (ilvC or F927_RS12525). MetaNetX MNXR83171.
- (S)-2-Aceto-2-hydroxybutanoate + H+ + NADPH ⇌ (R)-2,3-Dihydroxy-3-methylpentanoate + NADP+ in the cytosol. ketol-acid reductoisomerase (2-Acetolactate) (EC 1.1.1.86), encoded by 1217659.3.139.peg.
- (R)-2,3-Dihydroxy-3-methylpentanoate → 3-methyl-2-oxopentanoate + H2O in the cytosol. Dihydroxy-acid dehydratase (2,3-dihydroxy-3-methylpentanoate) (EC 4.2.1.9), encoded by 1217659.3.947.peg. MetaNetX MNXR79704.
- H+ + Pyruvate + Thiamine diphosphate → CO2 + Hydroxy ethyl Thiamin diphosphate in the cytosol. pyruvatethiamin diphosphate acetaldehydetransferase (EC 2.2.1.6), encoded by ((ilvN or F927_RS12530) and F927_RS12535) or F927_RS15940 or DS737_RS13365. MetaNetX MNXR73600.
- (S)-2-Acetolactate + Thiamine diphosphate ⇌ Hydroxy ethyl Thiamin diphosphate + Pyruvate in the cytosol. 2-Acetolactate pyruvate-lyase (carboxylating) (EC 2.2.1.6), encoded by 1217659.3.140_7.peg or 1217659.3.141_6.peg. MetaNetX MNXR70454.
- H+ + 2 Pyruvate → (S)-2-Acetolactate + CO2 in the cytosol. acetolactate synthase (EC 2.2.1.6), encoded by DS737_RS13365. MetaNetX MNXR68259.
- (S)-2-Acetolactate ⇌ 2-Oxo-3-hydroxyisovalerate in the cytosol. (S)-2-Acetolactate isomerase (EC 5.4.99.3, 1.1.1.86), encoded by 1217659.3.139.peg. MetaNetX MNXR74397.
- (R)-2,3-Dihydroxy-3-methylbutanoate + NADP+ ⇌ 2-Oxo-3-hydroxyisovalerate + H+ + NADPH in the cytosol. ketol-acid reductoisomerase (2,3-dihydroxy-3-methylbutanoate) (EC 1.1.1.86), encoded by 1217659.3.139.peg. MetaNetX MNXR74267.
- (R)-2,3-Dihydroxy-3-methylbutanoate + NADP+ ⇌ (S)-2-Acetolactate + H+ + NADPH in the cytosol. ketol-acid reductoisomerase (2,3-dihydroxy-3-methylbutanoate) (EC 1.1.1.86), encoded by 1217659.3.139.peg. MetaNetX MNXR69294.
- S-Acetyldihydrolipoamide + Thiamine diphosphate → Hydroxy ethyl Thiamin diphosphate + lipoamide in the cytosol. Lipoamide synthase (EC 1.2.4.1), encoded by F927_RS15940. MetaNetX MNXR79609.
- 3-Carboxy-2-hydroxy-4-methylpentanoate + NAD+ ⇌ 3-Carboxy-4-methyl-2-oxopentanoate + H+ + NADH in the cytosol. 3-isopropylmalate dehydrogenase (EC 1.1.1.85), encoded by 1217659.3.2683.peg. MetaNetX MNXR3132.
- 3-Carboxy-4-methyl-2-oxopentanoate + H+ → 4-methyl-2-oxopentanoate + CO2 in the cytosol. 2-Oxo-4-methyl-3-carboxypentanoate decarboxylation (EC 1.1.1.85), no gene assigned. MetaNetX MNXR3962.
- 3-Carboxy-2-hydroxy-4-methylpentanoate ⇌ 2-Isopropylmaleate + H2O in the cytosol. 3-isopropylmalate dehydratase (EC 4.2.1.33), encoded by 1217659.3.2685_16.peg or 1217659.3.2686_15.peg. MetaNetX MNXR3134.
- 2-Isopropylmaleate + H2O ⇌ 3-Carboxy-3-hydroxy-4-methylpentanoate in the cytosol. 2-isopropylmalate hydratase (EC 4.2.1.33), encoded by 1217659.3.2685_16.peg or 1217659.3.2686_15.peg. MetaNetX MNXR3133.
- 2-methylacetoacetyl-CoA(4-) + CoA → Acetyl-CoA + Propanoyl-CoA in the cytosol. 2-Methylacetyl-CoA thiolase (EC 2.3.1.16), encoded by F927_RS07695 or F927_RS01030 or F927_RS06600 or F927_RS07630 or F927_RS09225. MetaNetX MNXR342.
- L-erythro-3-Methylmalyl-CoA ⇌ H2O + H+ + Mesaconyl-CoA in the cytosol. (2R,3S)-2-methylmalyl-CoA hydro-lyase (2-methylfumaryl-CoA-forming), encoded by F927_RS12110 or F927_RS09220 or F927_RS13200 or WP_004637942.1 or F927_RS10620 or F927_RS03815.
- CoA + 3-oxopropanoate + NAD+ → Acetyl-CoA + CO2 + NADH in the cytosol. methylmalonate-semialdehyde dehydrogenase (malonic semialdehyde) (EC 1.2.1.27), encoded by F927_RS13220. MetaNetX MNXR3607.
- Acetoacetate + Succinyl-CoA → Acetoacetyl-CoA + Succinate in the cytosol. 3-oxoacid CoA-transferase (Succinyl-CoA: acetoacetate) (EC 2.8.3.5), encoded by F927_RS01050.